AGORA2 Staphylococcus aureus subsp aureus 21269: Folate metabolism
Organism: Staphylococcus aureus subsp aureus 21269
23 reactions and 17 genes.

reaction | equation | compartment | EC | gene rule | PMID
4-amino-4-deoxychorismate synthase | chorismate + L-glutamine → 4-amino-4-deoxychorismate + L-glutamate | cytosol | 2.6.1.85 | 904749.3.1754_22.peg or 904749.3.1755_21.peg | -
4-aminobenzoate synthase | 4-amino-4-deoxychorismate → 4-Aminobenzoate + proton + Pyruvate | cytosol | 4.1.3.38 | 904749.3.1753.peg | -
dihydropteroate synthase | 2-Amino-4-hydroxy-6-hydroxymethyl-7,8-dihydropteridine + 4-Aminobenzoate → Dihydropteroate + Water | cytosol | 2.5.1.15 | SA21269_RS08995 | -
dihydrofolate synthase | ATP + Dihydropteroate + L-glutamate → ADP + 7,8-Dihydrofolate + proton + hydrogenphosphate | cytosol | 6.3.2.12 | 904749.3.233_11_19.peg | -
dihydrofolate reductase | 7,8-Dihydrofolate + Nicotinamide adenine dinucleotide phosphate ⇌ Folate + Nicotinamide adenine dinucleotide phosphate - reduced | cytosol | 1.5.1.3 | SA21269_RS12190 | -
Dihydrofolate Reductase | 7,8-Dihydrofolate + proton + Nicotinamide adenine dinucleotide phosphate - reduced ⇌ Nicotinamide adenine dinucleotide phosphate + 5,6,7,8-Tetrahydrofolate | cytosol | 1.5.1.3 | 904749.3.1596_12.peg | -
TetrahydrofolateL-glutamate gamma-ligase (ADP-forming) | ATP + L-glutamate + 5,6,7,8-Tetrahydrofolate → ADP + proton + hydrogenphosphate + Tetrahydrofolyl-[Glu](2) | cytosol | 6.3.2.17 | 904749.3.233_11_19.peg | -
Formate-Tetrahydrofolate Ligase | ATP + Formate + 5,6,7,8-Tetrahydrofolate → 10-Formyltetrahydrofolate + ADP + hydrogenphosphate | cytosol | 6.3.2.17 | SA21269_RS05370 | -
Folylpolyglutamate Synthetase (10Fthf) | 10-Formyltetrahydrofolate + ATP + 4 L-glutamate → 10-formyltetrahydrofolate-[Glu](5) + ADP + 3 Water + proton + hydrogenphosphate | cytosol | 6.3.2.17 | SA21269_RS04990 and SA21269_RS04990 | -
Methenyltetrahydrofolate Cyclohydrolase | Water + 5,10-Methenyltetrahydrofolate ⇌ 10-Formyltetrahydrofolate + proton | cytosol | 3.5.4.9 | SA21269_RS05370 or (SA21269_RS10875 and SA21269_RS10875) | -
dihydropteroate synthase | 2-Amino-4-hydroxy-6-hydroxymethyl-7,8-dihydropteridine diphosphate + 4-Aminobenzoate → Dihydropteroate + Diphosphate | cytosol | 2.5.1.15 | 904749.3.983.peg | -
Meso-diaminopimelate D-dehydrogenase | meso-2,6-Diaminoheptanedioate + Water + Nicotinamide adenine dinucleotide phosphate ⇌ proton + L-2-Amino-6-oxopimelate + Nicotinamide adenine dinucleotide phosphate - reduced + Ammonium | cytosol | 1.4.1.16 | 904749.3.1568.peg | -
Dihydroneopterin triphosphate pyrophosphatase | 7,8-dihydroneopterin 3-triphosphate(4-) + Water → Dihydroneopterin monophosphate + proton + Diphosphate | cytosol | 3.6.1.- | - | -
Dihydroneopterin monophosphate dephosphorylase | Dihydroneopterin monophosphate + Water → Dihydroneopterin + hydrogenphosphate | cytosol | 3.6.1.- | - | -
dihydroneopterin aldolase | Dihydroneopterin → 2-Amino-4-hydroxy-6-hydroxymethyl-7,8-dihydropteridine + glycolaldehyde | cytosol | 4.1.2.25 | 904749.3.984_7.peg | -
2-amino-4-hydroxy-6-hydroxymethyldihydropteridine diphosphokinase | 2-Amino-4-hydroxy-6-hydroxymethyl-7,8-dihydropteridine + ATP → 2-Amino-4-hydroxy-6-hydroxymethyl-7,8-dihydropteridine diphosphate + AMP + proton | cytosol | 2.7.6.3 | 904749.3.985.peg | -
5-Formethyltetrahydrofolate Cyclo-Ligase | 5-formyltetrahydrofolate(2-) + ATP → ADP + 5,10-Methenyltetrahydrofolate + hydrogenphosphate | cytosol | 6.3.3.2 | SA21269_RS16815 | -
Methylenetetrahydrofolate Dehydrogenase (NADP) | 5,10-Methylenetetrahydrofolate + Nicotinamide adenine dinucleotide phosphate ⇌ 5,10-Methenyltetrahydrofolate + Nicotinamide adenine dinucleotide phosphate - reduced | cytosol | 1.5.1.5 | SA21269_RS10875 and SA21269_RS10875 | -
methylenetetrahydrofolate reductase NADPH2 | 5-Methyltetrahydrofolate + Nicotinamide adenine dinucleotide phosphate ⇌ 2 proton + 5,10-Methylenetetrahydrofolate + Nicotinamide adenine dinucleotide phosphate - reduced | cytosol | 1.5.1.20 | SA21269_RS13775 | -
GTP 7, 8-8, 9-Dihydrolase | GTP + Water → Formamidopyrimidine nucleoside triphosphate | cytosol | 3.5.4.16 | SA21269_RS12585 | -
Formamidopyrimidine Nucleoside Triphosphate 7, 8-8, 9-Dihydrolase | Formamidopyrimidine nucleoside triphosphate + Water → 2,5-Diaminopyrimidine nucleoside triphosphate + Formate + proton | cytosol | 3.5.4.16 | SA21269_RS12585 | -
GTP 7, 8-8, 9-Dihydrolase | 2,5-Diaminopyrimidine nucleoside triphosphate → 2,5-Diamino-6-(5-triphosphoryl-3,4-trihydroxy-2-oxopentyl)- amino-4-oxopyrimidine | cytosol | 3.5.4.16 | SA21269_RS12585 | -
2-Amino-4-Hydroxy-6- (Erythro-1, 2, 3-Trihydroxypropyl) Dihydropteridine Triphosphate 7, 8-8, 9-Dihydrolase | 7,8-dihydroneopterin 3-triphosphate(4-) + Water → 2,5-Diamino-6-(5-triphosphoryl-3,4-trihydroxy-2-oxopentyl)- amino-4-oxopyrimidine | cytosol | 3.5.4.16 | SA21269_RS12585 | -